Cardiolipin Biosynthesis CL(i-13:0/i-15:0/i-21:0/a-13:0) (SMP0058134, PW059059)

Organism: Homo sapiens
Category: Disease

Summary:
Cardiolipin (CL) is an important component of the inner mitochondrial membrane where it constitutes about 20% of the total lipid composition. It is essential for the optimal function of numerous enzymes that are involved in mitochondrial energy metabolism. (Wikipedia) Cardiolipin biosynthesis occurs mainly in the mitochondria, but there also exists an alternative synthesis route for CDP-diacylglycerol that takes place in the endoplasmic reticulum. This second route may supplement this pathway. All membrane-localized enzymes are coloured dark green in the image. First, dihydroxyacetone phosphate (or glycerone phosphate) from glycolysis is used by the cytosolic enzyme glycerol-3-phosphate dehydrogenase [NAD(+)] to synthesize sn-glycerol 3-phosphate. Second, the mitochondrial outer membrane enzyme glycerol-3-phosphate acyltransferase esterifies an acyl-group to the sn-1 position of sn-glycerol 3-phosphate to form 1-acyl-sn-glycerol 3-phosphate (lysophosphatidic acid or LPA). Third, the enzyme 1-acyl-sn-glycerol-3-phosphate acyltransferase converts LPA into phosphatidic acid (PA or 1,2-diacyl-sn-glycerol 3-phosphate) by esterifying an acyl-group to the sn-2 position of the glycerol backbone. PA is then transferred to the inner mitochondrial membrane to continue cardiolipin synthesis. Fourth, magnesium-dependent phosphatidate cytidylyltransferase catalyzes the conversion of PA into CDP-diacylglycerol. Fifth, CDP-diacylglycerol--glycerol-3-phosphate 3-phosphatidyltransferase synthesizes phosphatidylglycerophosphate (PGP). Sixth, phosphatidylglycerophosphatase and protein-tyrosine phosphatase dephosphorylates PGP to form phosphatidylglycerol (PG). Last, cardiolipin synthase catalyzes the synthesis of cardiolipin by transferring a phosphatidyl group from a second CDP-diacylglycerol to PG. It requires a divalent metal cation cofactor. Newly synthesized cardiolipins undergo remodeling, a process carried out by the enzyme tafazzin. A mutated tafazzin gene disrupts this post-synthetic remodeling and causes Barth syndrome (BTHS), an X-linked human disease (PMID: 16973164). BTHS patients seem to lack acyl specificity and consequently, many potential cardiolipin species can exist (PMID: 16226238).

Reactions and transport:
1. NADH + Dihydroxyacetone phosphate + Hydrogen Ion => NAD + Glycerol 3-phosphate; enzyme: Glycerol-3-phosphate dehydrogenase [NAD(+)], cytoplasmic (GPD1)
2. Isotridecanoyl-CoA + Glycerol 3-phosphate => Coenzyme A + LPA(i-13:0/0:0); enzyme: Glycerol-3-phosphate acyltransferase 1, mitochondrial (GPAM)
3. LPA(i-13:0/0:0) + Isopentadecanoyl-CoA => Coenzyme A + PA(i-13:0/i-15:0); enzyme: 1-acyl-sn-glycerol-3-phosphate acyltransferase epsilon (AGPAT5)
4. PA(i-13:0/i-15:0) + Cytidine triphosphate => CDP-DG(i-13:0/i-15:0) + Pyrophosphate; enzyme: Phosphatidate cytidylyltransferase 2 (CDS2); EC 2.7.7.41
5. CDP-DG(i-13:0/i-15:0) + Glycerol 3-phosphate => Cytidine monophosphate + PGP(i-13:0/i-15:0); enzyme: CDP-diacylglycerol--glycerol-3-phosphate 3-phosphatidyltransferase, mitochondrial (PGS1); EC 2.7.8.5
6. Water + PGP(i-13:0/i-15:0) => PG(i-13:0/i-15:0) + Phosphate; enzyme: Phosphatidylglycerophosphatase and protein-tyrosine phosphatase 1 (PTPMT1)
7. PG(i-13:0/i-15:0) + CDP-DG(i-21:0/a-13:0) => Cytidine monophosphate + CL(i-13:0/i-15:0/i-21:0/a-13:0); enzyme: Cardiolipin synthase (CRLS1)

Linked pathways:
Glycolysis via Dihydroxyacetone phosphate

Proteins:
Phosphatidate cytidylyltransferase 2 (CDS2, O95674); Cardiolipin synthase (CRLS1, Q9UJA2); CDP-diacylglycerol--glycerol-3-phosphate 3-phosphatidyltransferase, mitochondrial (PGS1, Q32NB8); Glycerol-3-phosphate acyltransferase 1, mitochondrial (GPAM, Q9HCL2); Glycerol-3-phosphate dehydrogenase [NAD(+)], cytoplasmic (GPD1, P21695); Phosphatidylglycerophosphatase and protein-tyrosine phosphatase 1 (PTPMT1, Q8WUK0); 1-acyl-sn-glycerol-3-phosphate acyltransferase epsilon (AGPAT5, Q9NUQ2)

Metabolites:
CDP-DG(i-13:0/i-15:0); CDP-DG(i-21:0/a-13:0); CL(i-13:0/i-15:0/i-21:0/a-13:0); Coenzyme A; Cytidine monophosphate; Cytidine triphosphate; Dihydroxyacetone phosphate; Glycerol 3-phosphate; Hydrogen Ion; Isopentadecanoyl-CoA; Isotridecanoyl-CoA; LPA(i-13:0/0:0); NAD; NADH; PA(i-13:0/i-15:0); PG(i-13:0/i-15:0); PGP(i-13:0/i-15:0); Phosphate; Pyrophosphate; Water

References:
PMID 16678169, PMID 21173190, PMID 22409430, PMID 18238778, PMID 16460752, PMID 24549054, PMID 7772607, PMID 14702039, PMID 17974005